Pathway: Metabolic pathways - Thiohalobacter sp. COW1 (part 2 of 6)
KEGG pathway thic01100
Organism: Thiohalobacter sp. COW1 (Prokaryotes > Bacteria > other Gammaproteobacteria > Thiohalobacter)
The steps and any description are KEGG's general ones. This genome's genes are matched to them by orthology.
Only part of this genome's gene assignments is listed here.

Pimeloyl-ACP biosynthesis, BioC-BioH pathway, malonyl-ACP => pimeloyl-ACP (module M00572, complete in this genome)
9) Enoylpimeloyl-[acp] methyl ester <=> Pimeloyl-[acyl-carrier protein] methyl ester. Enoylpimeloyl-[acp] methyl ester + NADPH + H+ <=> Pimeloyl-[acyl-carrier protein] methyl ester + NADP+ (R10122, EC 1.3.1.10). Catalysed by enoyl-[acyl-carrier protein] reductase I: TspCOW1_10540.
10) Pimeloyl-[acyl-carrier protein] methyl ester <=> Pimeloyl-[acyl-carrier protein]. Pimeloyl-[acyl-carrier protein] methyl ester + H2O <=> Pimeloyl-[acyl-carrier protein] + Methanol (R09725, EC 3.1.1.85). Catalysed by pimeloyl-[acyl-carrier protein] methyl ester esterase: bioH (TspCOW1_26760).

Ubiquinone biosynthesis, prokaryotes, chorismate (+ polyprenyl-PP) => ubiquinol (module M00117, complete in this genome)
1) Chorismate <=> 4-Hydroxybenzoate. 4-Hydroxybenzoate + Pyruvate <=> Chorismate (R01302, EC 4.1.3.40). Catalysed by chorismate lyase: ubiC (TspCOW1_26670).
2) 4-Hydroxybenzoate + all-trans-Polyprenyl diphosphate <=> 4-Hydroxy-3-polyprenylbenzoate. all-trans-Polyprenyl diphosphate + 4-Hydroxybenzoate <=> 4-Hydroxy-3-polyprenylbenzoate + Diphosphate (R05000, EC 2.5.1.39). Catalysed by 4-hydroxybenzoate polyprenyltransferase: ubiA (TspCOW1_26680).
3) 4-Hydroxy-3-polyprenylbenzoate <=> 2-Polyprenylphenol. 2-Polyprenylphenol + CO2 <=> 4-Hydroxy-3-polyprenylbenzoate (R04985, EC 4.1.1.98). Catalysed by 4-hydroxy-3-polyprenylbenzoate decarboxylase: ubiD (TspCOW1_24090); flavin prenyltransferase: ubiX (TspCOW1_19260).
4) 2-Polyprenylphenol <=> 2-Polyprenyl-6-hydroxyphenol. 2-Polyprenylphenol + NADPH + H+ + Oxygen <=> 2-Polyprenyl-6-hydroxyphenol + NADP+ + H2O (R08768, EC 1.14.13.240). Catalysed by 2-polyprenylphenol 6-hydroxylase: TspCOW1_28810.
5) 2-Polyprenyl-6-hydroxyphenol <=> 2-Polyprenyl-6-methoxyphenol. 2-Polyprenyl-6-hydroxyphenol + S-Adenosyl-L-methionine <=> 2-Polyprenyl-6-methoxyphenol + S-Adenosyl-L-homocysteine (R08769, EC 2.1.1.222). Catalysed by 2-polyprenyl-6-hydroxyphenyl methylase / 3-demethylubiquinone-9 3-methyltransferase: ubiG (TspCOW1_04500).
6) 2-Polyprenyl-6-methoxyphenol <=> 2-Methoxy-6-all-trans-polyprenyl-1,4-benzoquinol. 2-Polyprenyl-6-methoxyphenol + Oxygen <=> 2-Methoxy-6-all-trans-polyprenyl-1,4-benzoquinol + H2O (R12658, EC 1.14.13.-). Catalysed by 2-octaprenyl-6-methoxyphenol hydroxylase: ubiH (TspCOW1_28800).
7) 2-Methoxy-6-all-trans-polyprenyl-1,4-benzoquinol <=> 5-Methoxy-2-methyl-3-(all-trans-polyprenyl)benzene-1,4-diol. S-Adenosyl-L-methionine + 2-Methoxy-6-all-trans-polyprenyl-1,4-benzoquinol <=> S-Adenosyl-L-homocysteine + 5-Methoxy-2-methyl-3-(all-trans-polyprenyl)benzene-1,4-diol (R09737, EC 2.1.1.201). Catalysed by demethylmenaquinone methyltransferase / 2-methoxy-6-polyprenyl-1,4-benzoquinol methylase: ubiE (TspCOW1_24430).
8) 5-Methoxy-2-methyl-3-(all-trans-polyprenyl)benzene-1,4-diol <=> 3-Demethylubiquinol. 5-Methoxy-2-methyl-3-(all-trans-polyprenyl)benzene-1,4-diol + Reduced acceptor + Oxygen <=> 3-Demethylubiquinol + Acceptor + H2O (R12067, EC 1.14.99.60). Catalysed by 3-demethoxyubiquinol 3-hydroxylase: coq7 (TspCOW1_28640).
9) 3-Demethylubiquinol <=> Ubiquinol. S-Adenosyl-L-methionine + 3-Demethylubiquinol <=> S-Adenosyl-L-homocysteine + Ubiquinol (R12657, EC 2.1.1.64). Catalysed by 2-polyprenyl-6-hydroxyphenyl methylase / 3-demethylubiquinone-9 3-methyltransferase: ubiG.

Deoxyribonucleotide biosynthesis, ADP/GDP/CDP/UDP => dATP/dGTP/dCTP/dUTP (module M00053, complete in this genome)
1) ADP <=> dADP. dADP + Thioredoxin disulfide + H2O <=> Thioredoxin + ADP (R02017, EC 1.17.4.1). Catalysed by ribonucleoside-diphosphate reductase alpha chain: nrdA (TspCOW1_15260), nrdJa (TspCOW1_28360); ribonucleoside-diphosphate reductase beta chain: nrdB (TspCOW1_15270).
2) dADP <=> dATP. ATP + dADP <=> ADP + dATP (R01137, EC 2.7.4.6). Catalysed by nucleoside-diphosphate kinase: ndk (TspCOW1_14320).
3) New starting compound: GDP <=> dGDP. dGDP + Thioredoxin disulfide + H2O <=> GDP + Thioredoxin (R02019, EC 1.17.4.1). Catalysed by ribonucleoside-diphosphate reductase alpha chain: nrdA, nrdJa; ribonucleoside-diphosphate reductase beta chain: nrdB.
4) dGDP <=> dGTP. ATP + dGDP <=> ADP + dGTP (R01857, EC 2.7.4.6). Catalysed by nucleoside-diphosphate kinase: ndk.
5) New starting compound: CDP <=> dCDP. dCDP + Thioredoxin disulfide + H2O <=> Thioredoxin + CDP (R02024, EC 1.17.4.1). Catalysed by ribonucleoside-diphosphate reductase alpha chain: nrdA, nrdJa; ribonucleoside-diphosphate reductase beta chain: nrdB.
6) dCDP <=> dCTP. ATP + dCDP <=> ADP + dCTP (R02326, EC 2.7.4.6). Catalysed by nucleoside-diphosphate kinase: ndk.
7) New starting compound: UDP <=> dUDP. dUDP + Thioredoxin disulfide + H2O <=> Thioredoxin + UDP (R02018, EC 1.17.4.1). Catalysed by ribonucleoside-diphosphate reductase alpha chain: nrdA, nrdJa; ribonucleoside-diphosphate reductase beta chain: nrdB.
8) dUDP <=> dUTP. ATP + dUDP <=> ADP + dUTP (R02331, EC 2.7.4.6). Catalysed by nucleoside-diphosphate kinase: ndk.

Siroheme biosynthesis, glutamyl-tRNA => siroheme (module M00846, complete in this genome)
1) L-Glutamyl-tRNA(Glu) <=> (S)-4-Amino-5-oxopentanoate. Reaction R04109 (hemA), as in step 2 of module M00121.
2) (S)-4-Amino-5-oxopentanoate <=> 5-Aminolevulinate. Reaction R02272 (hemL), as in step 3 of module M00121.
3) 5-Aminolevulinate <=> Porphobilinogen. Reaction R00036 (hemB), as in step 4 of module M00121.
4) Porphobilinogen <=> Hydroxymethylbilane. Reaction R00084 (hemC), as in step 5 of module M00121.
5) Hydroxymethylbilane <=> Uroporphyrinogen III. Reaction R03165 (hemD), as in step 6 of module M00121.
6) Uroporphyrinogen III <=> Precorrin 2. 2 S-Adenosyl-L-methionine + Uroporphyrinogen III <=> 2 S-Adenosyl-L-homocysteine + Precorrin 2 (R03194, EC 2.1.1.107). Catalysed by uroporphyrin-III C-methyltransferase / precorrin-2 dehydrogenase / sirohydrochlorin ferrochelatase: cysG (TspCOW1_06890), TspCOW1_22780; uroporphyrin-III C-methyltransferase: TspCOW1_24130.
7) Precorrin 2 <=> Sirohydrochlorin. Precorrin 2 + NAD+ <=> Sirohydrochlorin + NADH + H+ (R03947, EC 1.3.1.76). Catalysed by uroporphyrin-III C-methyltransferase / precorrin-2 dehydrogenase / sirohydrochlorin ferrochelatase: cysG, TspCOW1_22780.
8) Sirohydrochlorin <=> Siroheme. Siroheme + 2 H+ <=> Fe2+ + Sirohydrochlorin (R02864, EC 4.99.1.4). Catalysed by uroporphyrin-III C-methyltransferase / precorrin-2 dehydrogenase / sirohydrochlorin ferrochelatase: cysG, TspCOW1_22780.

PreQ1 biosynthesis, GTP => 7-Aminomethyl-7-deazaguanine (module M00988, complete in this genome)
1) GTP <=> Formamidopyrimidine nucleoside triphosphate. Reaction R00428 (folE2), as in step 1 of module M00126.
2) Formamidopyrimidine nucleoside triphosphate <=> 2,5-Diaminopyrimidine nucleoside triphosphate. Reaction R05046 (folE2), as in step 2 of module M00126.
3) 2,5-Diaminopyrimidine nucleoside triphosphate <=> 2,5-Diamino-6-(5'-triphosphoryl-3',4'-trihydroxy-2'-oxopentyl)-amino-4-oxopyrimidine. Reaction R05048 (folE2), as in step 3 of module M00126.
4) 2,5-Diamino-6-(5'-triphosphoryl-3',4'-trihydroxy-2'-oxopentyl)-amino-4-oxopyrimidine <=> 7,8-Dihydroneopterin 3'-triphosphate. Reaction R04639 (folE2), as in step 4 of module M00126.
5) 7,8-Dihydroneopterin 3'-triphosphate <=> 6-Carboxy-5,6,7,8-tetrahydropterin. 7,8-Dihydroneopterin 3'-triphosphate + H2O <=> 6-Carboxy-5,6,7,8-tetrahydropterin + Acetaldehyde + Triphosphate (R09959, EC 4.1.2.50). Catalysed by 6-pyruvoyltetrahydropterin/6-carboxytetrahydropterin synthase: queD (TspCOW1_14700).
6) 6-Carboxy-5,6,7,8-tetrahydropterin <=> 7-Carboxy-7-carbaguanine. 6-Carboxy-5,6,7,8-tetrahydropterin <=> 7-Carboxy-7-carbaguanine + Ammonia (R10002, EC 4.3.99.3). Catalysed by 7-carboxy-7-deazaguanine synthase: queE (TspCOW1_15610).
7) 7-Carboxy-7-carbaguanine <=> 7-Cyano-7-carbaguanine. 2 ATP + Ammonia + 7-Carboxy-7-carbaguanine <=> 2 AMP + 2 Diphosphate + 7-Cyano-7-carbaguanine (R09978, EC 6.3.4.20). Catalysed by 7-cyano-7-deazaguanine synthase: queC (TspCOW1_15600).
8) 7-Cyano-7-carbaguanine <=> 7-Aminomethyl-7-carbaguanine. 7-Aminomethyl-7-carbaguanine + 2 NADP+ <=> 7-Cyano-7-carbaguanine + 2 NADPH + 2 H+ (R07605, EC 1.7.1.13). Catalysed by 7-cyano-7-deazaguanine reductase: queF (TspCOW1_08960).

Shikimate pathway, phosphoenolpyruvate + erythrose-4P => chorismate (module M00022, complete in this genome)
1) Phosphoenolpyruvate + D-Erythrose 4-phosphate <=> 2-Dehydro-3-deoxy-D-arabino-heptonate 7-phosphate. Phosphoenolpyruvate + D-Erythrose 4-phosphate + H2O <=> 2-Dehydro-3-deoxy-D-arabino-heptonate 7-phosphate + Orthophosphate (R01826, EC 2.5.1.54). Catalysed by 3-deoxy-7-phosphoheptulonate synthase: aroG (TspCOW1_05030); 3-deoxy-7-phosphoheptulonate synthase: aroF (TspCOW1_08550).
2) 2-Dehydro-3-deoxy-D-arabino-heptonate 7-phosphate <=> 3-Dehydroquinate. 2-Dehydro-3-deoxy-D-arabino-heptonate 7-phosphate <=> 3-Dehydroquinate + Orthophosphate (R03083, EC 4.2.3.4). Catalysed by 3-dehydroquinate synthase: aroB (TspCOW1_26390).
3) 3-Dehydroquinate <=> 3-Dehydroshikimate. 3-Dehydroquinate <=> 3-Dehydroshikimate + H2O (R03084, EC 4.2.1.10). Catalysed by 3-dehydroquinate dehydratase II: aroQ (TspCOW1_18740).
4) 3-Dehydroshikimate <=> Shikimate. Shikimate + NADP+ <=> 3-Dehydroshikimate + NADPH + H+ (R02413, EC 1.1.1.25). Catalysed by shikimate dehydrogenase: aroE (TspCOW1_24720).
5) Shikimate <=> Shikimate 3-phosphate. ATP + Shikimate <=> ADP + Shikimate 3-phosphate (R02412, EC 2.7.1.71). Catalysed by shikimate kinase: aroK (TspCOW1_26400).
6) Shikimate 3-phosphate <=> 5-O-(1-Carboxyvinyl)-3-phosphoshikimate. Phosphoenolpyruvate + Shikimate 3-phosphate <=> Orthophosphate + 5-O-(1-Carboxyvinyl)-3-phosphoshikimate (R03460, EC 2.5.1.19). Catalysed by 3-phosphoshikimate 1-carboxyvinyltransferase: TspCOW1_04620.
7) 5-O-(1-Carboxyvinyl)-3-phosphoshikimate <=> Chorismate. 5-O-(1-Carboxyvinyl)-3-phosphoshikimate <=> Chorismate + Orthophosphate (R01714, EC 4.2.3.5). Catalysed by chorismate synthase: aroC (TspCOW1_11000).

Citrate cycle, first carbon oxidation, oxaloacetate => 2-oxoglutarate (module M00010, complete in this genome)
1) Oxaloacetate + Acetyl-CoA <=> Citrate. Citrate + CoA <=> Acetyl-CoA + H2O + Oxaloacetate (R00351, EC 2.3.3.1, 2.3.3.5). Catalysed by citrate synthase: gltA_1 (TspCOW1_08090); 2-methylcitrate synthase: gltA_2 (TspCOW1_30600).
2) Citrate <=> Isocitrate. Citrate <=> cis-Aconitate + H2O (R01325, EC 4.2.1.3). Catalysed by aconitate hydratase A / 2-methylisocitrate dehydratase: TspCOW1_06590. Then: Isocitrate <=> cis-Aconitate + H2O (R01900, EC 4.2.1.3). Catalysed by aconitate hydratase A / 2-methylisocitrate dehydratase: TspCOW1_06590. Alternatively: Citrate <=> Isocitrate (R01324, EC 4.2.1.3). Catalysed by aconitate hydratase A / 2-methylisocitrate dehydratase: TspCOW1_06590.
3) Isocitrate <=> 2-Oxoglutarate. Isocitrate + NADP+ <=> Oxalosuccinate + NADPH + H+ (R01899, EC 1.1.1.42). Catalysed by isocitrate dehydrogenase: icd (TspCOW1_06650), TspCOW1_09910. Then: Oxalosuccinate <=> 2-Oxoglutarate + CO2 (R00268, EC 1.1.1.42). Catalysed by isocitrate dehydrogenase: icd, TspCOW1_09910. Alternatively: Isocitrate + NADP+ <=> 2-Oxoglutarate + CO2 + NADPH + H+ (R00267, EC 1.1.1.42). Catalysed by isocitrate dehydrogenase: icd, TspCOW1_09910.

UDP-MurNAc biosynthesis, Fru-6P => UDP-MurNAc (module M00995, complete in this genome)
1) D-Fructose 6-phosphate <=> D-Glucosamine 6-phosphate. L-Glutamine + D-Fructose 6-phosphate <=> L-Glutamate + D-Glucosamine 6-phosphate (R00768, EC 2.6.1.16). Catalysed by glutamine---fructose-6-phosphate transaminase (isomerizing): glmS (TspCOW1_24970).
2) D-Glucosamine 6-phosphate <=> alpha-D-Glucosamine 1-phosphate. alpha-D-Glucosamine 1-phosphate <=> D-Glucosamine 6-phosphate (R02060, EC 5.4.2.10). Catalysed by phosphoglucosamine mutase: glmM (TspCOW1_09560).
3) alpha-D-Glucosamine 1-phosphate <=> N-Acetyl-alpha-D-glucosamine 1-phosphate. Acetyl-CoA + alpha-D-Glucosamine 1-phosphate <=> CoA + N-Acetyl-alpha-D-glucosamine 1-phosphate (R05332, EC 2.3.1.157). Catalysed by bifunctional UDP-N-acetylglucosamine pyrophosphorylase / glucosamine-1-phosphate N-acetyltransferase: glmU (TspCOW1_24980).
4) N-Acetyl-alpha-D-glucosamine 1-phosphate <=> UDP-N-acetyl-alpha-D-glucosamine. UTP + N-Acetyl-alpha-D-glucosamine 1-phosphate <=> Diphosphate + UDP-N-acetyl-alpha-D-glucosamine (R00416, EC 2.7.7.23). Catalysed by bifunctional UDP-N-acetylglucosamine pyrophosphorylase / glucosamine-1-phosphate N-acetyltransferase: glmU.
5) UDP-N-acetyl-alpha-D-glucosamine <=> UDP-N-acetyl-3-(1-carboxyvinyl)-D-glucosamine. Phosphoenolpyruvate + UDP-N-acetyl-alpha-D-glucosamine <=> UDP-N-acetyl-3-(1-carboxyvinyl)-D-glucosamine + Orthophosphate (R00660, EC 2.5.1.7). Catalysed by UDP-N-acetylglucosamine 1-carboxyvinyltransferase: murA (TspCOW1_16240).
6) UDP-N-acetyl-3-(1-carboxyvinyl)-D-glucosamine <=> UDP-N-acetylmuramate. UDP-N-acetylmuramate + NAD+ <=> UDP-N-acetyl-3-(1-carboxyvinyl)-D-glucosamine + NADH + H+ (R03191, EC 1.3.1.98). Catalysed by UDP-N-acetylmuramate dehydrogenase: murB (TspCOW1_31510). Alternatively: UDP-N-acetylmuramate + NADP+ <=> UDP-N-acetyl-3-(1-carboxyvinyl)-D-glucosamine + NADPH + H+ (R03192, EC 1.3.1.98). Catalysed by UDP-N-acetylmuramate dehydrogenase: murB.

Tryptophan biosynthesis, chorismate => tryptophan (module M00023, complete in this genome)
1) Chorismate <=> Anthranilate. Chorismate + Ammonia <=> Anthranilate + Pyruvate + H2O (R00985, EC 4.1.3.27). Catalysed by anthranilate synthase component I: TspCOW1_28560; anthranilate synthase component II: TspCOW1_28570. Alternatively: Chorismate + L-Glutamine <=> Anthranilate + Pyruvate + L-Glutamate (R00986, EC 4.1.3.27). Catalysed by anthranilate synthase component I: TspCOW1_28560; anthranilate synthase component II: TspCOW1_28570.
2) Anthranilate <=> N-(5-Phospho-D-ribosyl)anthranilate. N-(5-Phospho-D-ribosyl)anthranilate + Diphosphate <=> Anthranilate + 5-Phospho-alpha-D-ribose 1-diphosphate (R01073, EC 2.4.2.18). Catalysed by anthranilate phosphoribosyltransferase: trpD (TspCOW1_28580).
3) N-(5-Phospho-D-ribosyl)anthranilate <=> 1-(2-Carboxyphenylamino)-1-deoxy-D-ribulose 5-phosphate (R03509, EC 5.3.1.24). Catalysed by phosphoribosylanthranilate isomerase: trpF (TspCOW1_10830).
4) 1-(2-Carboxyphenylamino)-1-deoxy-D-ribulose 5-phosphate <=> Indoleglycerol phosphate. 1-(2-Carboxyphenylamino)-1-deoxy-D-ribulose 5-phosphate <=> Indoleglycerol phosphate + CO2 + H2O (R03508, EC 4.1.1.48). Catalysed by indole-3-glycerol phosphate synthase: trpC (TspCOW1_28590).
5) Indoleglycerol phosphate <=> L-Tryptophan. L-Serine + Indoleglycerol phosphate <=> L-Tryptophan + D-Glyceraldehyde 3-phosphate + H2O (R02722, EC 4.2.1.20). Catalysed by tryptophan synthase alpha chain: trpA (TspCOW1_10810); tryptophan synthase beta chain: trpB_1 (TspCOW1_10820); tryptophan synthase beta chain: trpB_2 (TspCOW1_16490).

Ornithine biosynthesis, glutamate => ornithine (module M00028, complete in this genome)
1) L-Glutamate <=> N-Acetyl-L-glutamate. Acetyl-CoA + L-Glutamate <=> CoA + N-Acetyl-L-glutamate (R00259, EC 2.3.1.1). Catalysed by glutamate N-acetyltransferase / amino-acid N-acetyltransferase: argJ (TspCOW1_31600); amino-acid N-acetyltransferase: argA (TspCOW1_18530).
2) N-Acetyl-L-glutamate <=> N-Acetyl-L-glutamate 5-phosphate. ATP + N-Acetyl-L-glutamate <=> ADP + N-Acetyl-L-glutamate 5-phosphate (R02649, EC 2.7.2.8). Catalysed by acetylglutamate kinase: argB (TspCOW1_27650).
3) N-Acetyl-L-glutamate 5-phosphate <=> N-Acetyl-L-glutamate 5-semialdehyde. N-Acetyl-L-glutamate 5-semialdehyde + Orthophosphate + NADP+ <=> N-Acetyl-L-glutamate 5-phosphate + NADPH + H+ (R03443, EC 1.2.1.38). Catalysed by N-acetyl-gamma-glutamyl-phosphate reductase: argC (TspCOW1_30560).
4) N-Acetyl-L-glutamate 5-semialdehyde <=> N-Acetylornithine. N-Acetylornithine + 2-Oxoglutarate <=> N-Acetyl-L-glutamate 5-semialdehyde + L-Glutamate (R02283, EC 2.6.1.11). Catalysed by acetylornithine/N-succinyldiaminopimelate aminotransferase: argD.
5) N-Acetylornithine <=> L-Ornithine. N-Acetylornithine + H2O <=> Acetate + L-Ornithine (R00669, EC 3.5.1.16). Catalysed by acetylornithine deacetylase: TspCOW1_10280, TspCOW1_18520. Alternatively: N-Acetylornithine + L-Glutamate <=> L-Ornithine + N-Acetyl-L-glutamate (R02282, EC 2.3.1.35). Catalysed by glutamate N-acetyltransferase / amino-acid N-acetyltransferase: argJ.

Pyrimidine deoxyribonucleotide biosynthesis, UDP => dTTP (module M00938, complete in this genome)
1) UDP <=> dUDP. Reaction R02018 (nrdA, nrdJa, nrdB), as in step 7 of module M00053.
2) dUDP <=> dUTP. Reaction R02331 (ndk), as in step 8 of module M00053.
3) dUTP <=> dUMP. dUTP + H2O <=> dUMP + Diphosphate (R02100, EC 3.6.1.23). Catalysed by dUTP diphosphatase: dut (TspCOW1_27630).
4) dUMP <=> dTMP. dUMP + 5,10-Methylenetetrahydrofolate <=> Dihydrofolate + dTMP (R02101, EC 2.1.1.45). Catalysed by thymidylate synthase: thyA (TspCOW1_29020).
5) dTMP <=> dTDP. ATP + dTMP <=> ADP + dTDP (R02094, EC 2.7.4.9). Catalysed by dTMP kinase: tmk (TspCOW1_08050).
6) dTDP <=> dTTP. ATP + dTDP <=> ADP + dTTP (R02093, EC 2.7.4.6). Catalysed by nucleoside-diphosphate kinase: ndk.

Guanine ribonucleotide biosynthesis, IMP => GDP,GTP (module M00050, complete in this genome)
1) IMP <=> Xanthosine 5'-phosphate. IMP + NAD+ + H2O <=> Xanthosine 5'-phosphate + NADH + H+ (R01130, EC 1.1.1.205). Catalysed by IMP dehydrogenase: guaB (TspCOW1_14150).
2) Xanthosine 5'-phosphate <=> GMP. ATP + Xanthosine 5'-phosphate + Ammonia <=> AMP + Diphosphate + GMP (R01230, EC 6.3.5.2). Catalysed by GMP synthase (glutamine-hydrolysing): guaA (TspCOW1_14140). Alternatively: ATP + Xanthosine 5'-phosphate + L-Glutamine + H2O <=> AMP + Diphosphate + GMP + L-Glutamate (R01231, EC 6.3.5.2). Catalysed by GMP synthase (glutamine-hydrolysing): guaA.
3) GMP <=> GDP. ATP + GMP <=> ADP + GDP (R00332, EC 2.7.4.8). Catalysed by guanylate kinase: gmk (TspCOW1_26620).
4) GDP <=> GTP. ATP + GDP <=> ADP + GTP (R00330, EC 2.7.4.6). Catalysed by nucleoside-diphosphate kinase: ndk.

Pyrimidine ribonucleotide biosynthesis, UMP => UDP/UTP,CDP/CTP (module M00052, complete in this genome)
1) UMP <=> UDP. ATP + UMP <=> ADP + UDP (R00158, EC 2.7.4.22). Catalysed by uridylate kinase: pyrH (TspCOW1_05760).
2) UDP <=> UTP. ATP + UDP <=> ADP + UTP (R00156, EC 2.7.4.6). Catalysed by nucleoside-diphosphate kinase: ndk.
3) UTP <=> CTP. ATP + UTP + Ammonia <=> ADP + Orthophosphate + CTP (R00571, EC 6.3.4.2). Catalysed by CTP synthase: pyrG (TspCOW1_05960). Alternatively: ATP + UTP + L-Glutamine + H2O <=> ADP + Orthophosphate + CTP + L-Glutamate (R00573, EC 6.3.4.2). Catalysed by CTP synthase: pyrG.
4) CTP <=> CDP. ATP + CDP <=> ADP + CTP (R00570, EC 2.7.4.6). Catalysed by nucleoside-diphosphate kinase: ndk.

Citrate cycle, second carbon oxidation, 2-oxoglutarate => oxaloacetate (module M00011, complete in this genome)
1) 2-Oxoglutarate + Enzyme N6-(lipoyl)lysine => [Dihydrolipoyllysine-residue succinyltransferase] S-succinyldihydrolipoyllysine. 2-Oxoglutarate + Thiamin diphosphate <=> 3-Carboxy-1-hydroxypropyl-ThPP + CO2 (R00621, EC 1.2.4.2). Catalysed by 2-oxoglutarate dehydrogenase E1 component: sucA (TspCOW1_07690). Then: 3-Carboxy-1-hydroxypropyl-ThPP + Enzyme N6-(lipoyl)lysine <=> [Dihydrolipoyllysine-residue succinyltransferase] S-succinyldihydrolipoyllysine + Thiamin diphosphate (R03316, EC 1.2.4.2). Catalysed by 2-oxoglutarate dehydrogenase E1 component: sucA. Alternatively: 2-Oxoglutarate + Enzyme N6-(lipoyl)lysine <=> [Dihydrolipoyllysine-residue succinyltransferase] S-succinyldihydrolipoyllysine + CO2 (R01700, EC 1.2.4.2). Catalysed by 2-oxoglutarate dehydrogenase E1 component: sucA.
2) [Dihydrolipoyllysine-residue succinyltransferase] S-succinyldihydrolipoyllysine => Succinyl-CoA + Enzyme N6-(dihydrolipoyl)lysine. Succinyl-CoA + Enzyme N6-(dihydrolipoyl)lysine <=> CoA + [Dihydrolipoyllysine-residue succinyltransferase] S-succinyldihydrolipoyllysine (R02570, EC 2.3.1.61). Catalysed by 2-oxoglutarate dehydrogenase E2 component (dihydrolipoamide succinyltransferase): sucB (TspCOW1_07700).
3) Enzyme N6-(dihydrolipoyl)lysine <=> Enzyme N6-(lipoyl)lysine. Enzyme N6-(dihydrolipoyl)lysine + NAD+ <=> Enzyme N6-(lipoyl)lysine + NADH + H+ (R07618, EC 1.8.1.4). Catalysed by dihydrolipoyl dehydrogenase: lpdG (TspCOW1_07710), TspCOW1_27510, TspCOW1_32580.
4) Succinyl-CoA <=> Succinate. ATP + Succinate + CoA <=> ADP + Orthophosphate + Succinyl-CoA (R00405, EC 6.2.1.5). Catalysed by succinyl-CoA synthetase alpha subunit: sucD (TspCOW1_31810); succinyl-CoA synthetase beta subunit: sucC (TspCOW1_31800).
5) Succinate <=> Fumarate. Quinone + Succinate <=> Hydroquinone + Fumarate (R02164, EC 1.3.5.1). Catalysed by succinate dehydrogenase flavoprotein subunit: sdhA (TspCOW1_05100); succinate dehydrogenase iron-sulfur subunit: sdhB (TspCOW1_05110).
6) Fumarate <=> (S)-Malate. (S)-Malate <=> Fumarate + H2O (R01082, EC 4.2.1.2). Catalysed by fumarate hydratase, class II: fumC1 (TspCOW1_18550).
7) (S)-Malate <=> Oxaloacetate. (S)-Malate + Quinone <=> Oxaloacetate + Hydroquinone (R00361, EC 1.1.5.4). Catalysed by malate dehydrogenase (quinone): mqo (TspCOW1_08870).

Pentose phosphate pathway, oxidative phase, glucose-6P => ribulose-5P (module M00006, complete in this genome)
1) beta-D-Glucose 6-phosphate <=> D-Glucono-1,5-lactone 6-phosphate. beta-D-Glucose 6-phosphate + NADP+ <=> D-Glucono-1,5-lactone 6-phosphate + NADPH + H+ (R02736, EC 1.1.1.363, 1.1.1.49). Catalysed by glucose-6-phosphate 1-dehydrogenase: zwf (TspCOW1_16810). Alternatively: beta-D-Glucose 6-phosphate + NAD+ <=> D-Glucono-1,5-lactone 6-phosphate + NADH + H+ (R10907, EC 1.1.1.363). Catalysed by glucose-6-phosphate 1-dehydrogenase: zwf.
2) D-Glucono-1,5-lactone 6-phosphate <=> 6-Phospho-D-gluconate. D-Glucono-1,5-lactone 6-phosphate + H2O <=> 6-Phospho-D-gluconate (R02035, EC 3.1.1.31). Catalysed by 6-phosphogluconolactonase: pgl (TspCOW1_29080).
3) 6-Phospho-D-gluconate <=> D-Ribulose 5-phosphate. 6-Phospho-D-gluconate + NADP+ <=> D-Ribulose 5-phosphate + CO2 + NADPH + H+ (R01528, EC 1.1.1.44). Catalysed by 6-phosphogluconate dehydrogenase: TspCOW1_16820. Alternatively: 6-Phospho-D-gluconate + NAD+ <=> D-Ribulose 5-phosphate + CO2 + NADH + H+ (R10221, EC 1.1.1.343). Catalysed by 6-phosphogluconate dehydrogenase: TspCOW1_16820.

Coenzyme A biosynthesis, pantothenate => CoA (module M00120, complete in this genome)
1) Pantothenate <=> D-4'-Phosphopantothenate. ATP + Pantothenate <=> ADP + D-4'-Phosphopantothenate (R03018, EC 2.7.1.33). Catalysed by type III pantothenate kinase: coaX (TspCOW1_30670).
2) D-4'-Phosphopantothenate <=> (R)-4'-Phosphopantothenoyl-L-cysteine. CTP + D-4'-Phosphopantothenate + L-Cysteine <=> CMP + Diphosphate + (R)-4'-Phosphopantothenoyl-L-cysteine (R04231, EC 6.3.2.5). Catalysed by phosphopantothenoylcysteine decarboxylase / phosphopantothenate---cysteine ligase: coaBC (TspCOW1_27620).
3) (R)-4'-Phosphopantothenoyl-L-cysteine <=> Pantetheine 4'-phosphate. (R)-4'-Phosphopantothenoyl-L-cysteine <=> Pantetheine 4'-phosphate + CO2 (R03269, EC 4.1.1.36). Catalysed by phosphopantothenoylcysteine decarboxylase / phosphopantothenate---cysteine ligase: coaBC.
4) Pantetheine 4'-phosphate <=> Dephospho-CoA. ATP + Pantetheine 4'-phosphate <=> Diphosphate + Dephospho-CoA (R03035, EC 2.7.7.3). Catalysed by pantetheine-phosphate adenylyltransferase: coaD (TspCOW1_27460).
5) Dephospho-CoA <=> CoA. ATP + Dephospho-CoA <=> ADP + CoA (R00130, EC 2.7.1.24). Catalysed by dephospho-CoA kinase: coaE (TspCOW1_31650).

Biotin biosynthesis, pimeloyl-ACP/CoA => biotin (module M00123, complete in this genome)
1) Pimeloyl-[acyl-carrier protein] <=> 8-Amino-7-oxononanoate. Pimeloyl-[acyl-carrier protein] + L-Alanine <=> 8-Amino-7-oxononanoate + Acyl-carrier protein + CO2 (R10124, EC 2.3.1.47). Catalysed by 8-amino-7-oxononanoate synthase: TspCOW1_13500, bioF (TspCOW1_26750).
2) New starting compound: Pimeloyl-CoA <=> 8-Amino-7-oxononanoate. Pimeloyl-CoA + L-Alanine <=> 8-Amino-7-oxononanoate + CoA + CO2 (R03210, EC 2.3.1.47). Catalysed by 8-amino-7-oxononanoate synthase: TspCOW1_13500, bioF.
3) 8-Amino-7-oxononanoate <=> 7,8-Diaminononanoate. S-Adenosyl-L-methionine + 8-Amino-7-oxononanoate <=> S-Adenosyl-4-methylthio-2-oxobutanoate + 7,8-Diaminononanoate (R03231, EC 2.6.1.62). Catalysed by adenosylmethionine---8-amino-7-oxononanoate aminotransferase: bioA (TspCOW1_08540).
4) 7,8-Diaminononanoate <=> Dethiobiotin. ATP + 7,8-Diaminononanoate + CO2 <=> ADP + Orthophosphate + Dethiobiotin (R03182, EC 6.3.3.3). Catalysed by dethiobiotin synthetase: bioD (TspCOW1_26780).
5) Dethiobiotin <=> Biotin. Dethiobiotin + Sulfur donor + 2 S-Adenosyl-L-methionine + 2 e- + 2 H+ <=> Biotin + 2 L-Methionine + 2 5'-Deoxyadenosine (R01078, EC 2.8.1.6). Catalysed by biotin synthase: bioB (TspCOW1_26740).

Molybdenum cofactor biosynthesis, GTP => molybdenum cofactor (module M00880, complete in this genome)
1) GTP <=> (8S)-3',8-Cyclo-7,8-dihydroguanosine 5'-triphosphate. GTP + S-Adenosyl-L-methionine + Reduced acceptor <=> (8S)-3',8-Cyclo-7,8-dihydroguanosine 5'-triphosphate + 5'-Deoxyadenosine + L-Methionine + Acceptor (R09394, EC 4.1.99.22). Catalysed by GTP 3',8-cyclase: moaA1 (TspCOW1_22490).
2) (8S)-3',8-Cyclo-7,8-dihydroguanosine 5'-triphosphate <=> Precursor Z. (8S)-3',8-Cyclo-7,8-dihydroguanosine 5'-triphosphate + H2O <=> Precursor Z + Diphosphate (R11372, EC 4.6.1.17). Catalysed by cyclic pyranopterin monophosphate synthase: moaC (TspCOW1_19360).
3) Precursor Z <=> Molybdopterin. Precursor Z + 2 Thiocarboxy-[sulfur-carrier protein] <=> Molybdopterin + 2 Sulfur-carrier protein (R09395, EC 2.8.1.12). Catalysed by molybdopterin synthase catalytic subunit: moaE (TspCOW1_19340).
4) Molybdopterin <=> Adenylated molybdopterin. ATP + Molybdopterin <=> Diphosphate + Adenylated molybdopterin (R09726, EC 2.7.7.75). Catalysed by molybdopterin adenylyltransferase: TspCOW1_23350.
5) Adenylated molybdopterin <=> Molybdoenzyme molybdenum cofactor. Adenylated molybdopterin + Molybdate <=> Molybdoenzyme molybdenum cofactor + AMP + H2O (R09735, EC 2.10.1.1). Catalysed by molybdopterin molybdotransferase: TspCOW1_00020.

Adenine ribonucleotide biosynthesis, IMP => ADP,ATP (module M00049, complete in this genome)
1) IMP <=> N6-(1,2-Dicarboxyethyl)-AMP. GTP + IMP + L-Aspartate <=> GDP + Orthophosphate + N6-(1,2-Dicarboxyethyl)-AMP (R01135, EC 6.3.4.4). Catalysed by adenylosuccinate synthase: purA (TspCOW1_33170).
2) N6-(1,2-Dicarboxyethyl)-AMP <=> AMP. N6-(1,2-Dicarboxyethyl)-AMP <=> Fumarate + AMP (R01083, EC 4.3.2.2). Catalysed by adenylosuccinate lyase: TspCOW1_06580.
3) AMP <=> ADP. ATP + AMP <=> 2 ADP (R00127, EC 2.7.4.3). Catalysed by adenylate kinase: TspCOW1_09320, TspCOW1_19300.
4) ADP <=> ATP. ATP + NDP <=> ADP + Nucleoside triphosphate (R00331, EC 2.7.4.6). Catalysed by nucleoside-diphosphate kinase: ndk.

CMP-KDO biosynthesis, ribulose-5P => CMP-KDO (module M00063, complete in this genome)
1) D-Ribulose 5-phosphate <=> D-Arabinose 5-phosphate. D-Arabinose 5-phosphate <=> D-Ribulose 5-phosphate (R01530, EC 5.3.1.13). Catalysed by arabinose-5-phosphate isomerase: kdsD (TspCOW1_16330).
2) D-Arabinose 5-phosphate <=> 3-Deoxy-D-manno-octulosonate 8-phosphate. 3-Deoxy-D-manno-octulosonate 8-phosphate + Orthophosphate <=> Phosphoenolpyruvate + D-Arabinose 5-phosphate + H2O (R03254, EC 2.5.1.55). Catalysed by 2-dehydro-3-deoxyphosphooctonate aldolase (KDO 8-P synthase): kdsA (TspCOW1_05970).
3) 3-Deoxy-D-manno-octulosonate 8-phosphate <=> 3-Deoxy-D-manno-octulosonate. 3-Deoxy-D-manno-octulosonate 8-phosphate + H2O <=> 3-Deoxy-D-manno-octulosonate + Orthophosphate (R03350, EC 3.1.3.45). Catalysed by 3-deoxy-D-manno-octulosonate 8-phosphate phosphatase (KDO 8-P phosphatase): kdsC (TspCOW1_16340).
4) 3-Deoxy-D-manno-octulosonate <=> CMP-3-deoxy-D-manno-octulosonate. CTP + 3-Deoxy-D-manno-octulosonate <=> Diphosphate + CMP-3-deoxy-D-manno-octulosonate (R03351, EC 2.7.7.38). Catalysed by 3-deoxy-manno-octulosonate cytidylyltransferase (CMP-KDO synthetase): kdsB (TspCOW1_08400).

Glycine cleavage system (module M00621, complete in this genome)
1) Glycine + Lipoylprotein <=> [Protein]-S8-aminomethyldihydrolipoyllysine + CO2 (R03425, EC 1.4.4.2). Catalysed by glycine cleavage system P protein (glycine dehydrogenase) subunit 1: gcvPA (TspCOW1_28850); glycine cleavage system P protein (glycine dehydrogenase) subunit 2: gcvPB (TspCOW1_28870).
2) [Protein]-S8-aminomethyldihydrolipoyllysine + Tetrahydrofolate <=> Dihydrolipoylprotein + 5,10-Methylenetetrahydrofolate + Ammonia (R04125, EC 2.1.2.10). Catalysed by glycine cleavage system T protein (aminomethyltransferase): gcvT (TspCOW1_28830).
3) Dihydrolipoylprotein <=> Lipoylprotein. Dihydrolipoylprotein + NAD+ <=> Lipoylprotein + NADH + H+ (R03815, EC 1.8.1.4). Catalysed by dihydrolipoyl dehydrogenase: lpdG, TspCOW1_27510, TspCOW1_32580.
4) From the substrate of step 2: Glycine + Tetrahydrofolate <=> Ammonia + 5,10-Methylenetetrahydrofolate. Glycine + Tetrahydrofolate + NAD+ <=> 5,10-Methylenetetrahydrofolate + Ammonia + CO2 + NADH + H+ (R01221, EC 1.4.1.27). Catalysed by glycine cleavage system P protein (glycine dehydrogenase) subunit 1: gcvPA; glycine cleavage system P protein (glycine dehydrogenase) subunit 2: gcvPB; dihydrolipoyl dehydrogenase: lpdG, TspCOW1_27510, TspCOW1_32580; glycine cleavage system T protein (aminomethyltransferase): gcvT; glycine cleavage system H protein: gcvH (TspCOW1_28840).

Leucine biosynthesis, 2-oxoisovalerate => 2-oxoisocaproate (module M00432, complete in this genome)
1) 3-Methyl-2-oxobutanoic acid + Acetyl-CoA <=> alpha-Isopropylmalate. alpha-Isopropylmalate + CoA <=> Acetyl-CoA + 3-Methyl-2-oxobutanoic acid + H2O (R01213, EC 2.3.3.13). Catalysed by 2-isopropylmalate synthase: leuA (TspCOW1_32220).
2) alpha-Isopropylmalate => (2R,3S)-3-Isopropylmalate. alpha-Isopropylmalate <=> 2-Isopropylmaleate + H2O (R03968, EC 4.2.1.33). Catalysed by 3-isopropylmalate/(R)-2-methylmalate dehydratase large subunit: leuC (TspCOW1_10930); 3-isopropylmalate/(R)-2-methylmalate dehydratase small subunit: leuD (TspCOW1_10920). Then: (2R,3S)-3-Isopropylmalate <=> 2-Isopropylmaleate + H2O (R04001, EC 4.2.1.33). Catalysed by 3-isopropylmalate/(R)-2-methylmalate dehydratase large subunit: leuC; 3-isopropylmalate/(R)-2-methylmalate dehydratase small subunit: leuD.
3) (2R,3S)-3-Isopropylmalate <=> 4-Methyl-2-oxopentanoate. (2R,3S)-3-Isopropylmalate + NAD+ <=> (2S)-2-Isopropyl-3-oxosuccinate + NADH + H+ (R04426, EC 1.1.1.85). Catalysed by 3-isopropylmalate dehydrogenase: leuB (TspCOW1_10910). Then: 4-Methyl-2-oxopentanoate + CO2 <=> (2S)-2-Isopropyl-3-oxosuccinate (R01652). Non-enzymatic.

Fatty acid biosynthesis, initiation (module M00082, complete in this genome)
1) Acetyl-CoA <=> Malonyl-CoA. ATP + Acetyl-CoA + HCO3- <=> ADP + Orthophosphate + Malonyl-CoA (R00742, EC 6.4.1.2). Catalysed by acetyl-CoA carboxylase, biotin carboxylase subunit: accC (TspCOW1_18710); acetyl-CoA carboxylase carboxyl transferase subunit alpha: accA (TspCOW1_05940); acetyl-CoA carboxylase carboxyl transferase subunit beta: accD (TspCOW1_10800); acetyl-CoA carboxylase biotin carboxyl carrier protein: TspCOW1_18730.
2) Malonyl-CoA <=> Malonyl-[acyl-carrier protein]. Malonyl-CoA + Acyl-carrier protein <=> CoA + Malonyl-[acyl-carrier protein] (R01626, EC 2.3.1.39). Catalysed by [acyl-carrier-protein] S-malonyltransferase: fabD (TspCOW1_08170).
3) From the substrate of step 1: Acetyl-CoA <=> Acetyl-[acyl-carrier protein]. Reaction R01624.
4) Acetyl-[acyl-carrier protein] + Malonyl-[acyl-carrier protein] <=> Acetoacetyl-[acp]. Reaction R04355 (fabB, fabF1), as in step 1 of module M00083.
- Alternative to steps 3-4: Acetyl-CoA + Malonyl-[acyl-carrier protein] <=> Acetoacetyl-[acp]. Acetyl-CoA + Malonyl-[acyl-carrier protein] <=> Acetoacetyl-[acp] + CoA + CO2 (R10707, EC 2.3.1.180). Catalysed by 3-oxoacyl-[acyl-carrier-protein] synthase III: fabH (TspCOW1_08180).

Pyruvate oxidation, pyruvate => acetyl-CoA (module M00307, complete in this genome)
1) Pyruvate + Thiamin diphosphate => 2-(alpha-Hydroxyethyl)thiamine diphosphate. Pyruvate + Thiamin diphosphate <=> 2-(alpha-Hydroxyethyl)thiamine diphosphate + CO2 (R00014, EC 1.2.4.1, 2.2.1.6). Catalysed by pyruvate dehydrogenase E1 component subunit alpha: pdhA (TspCOW1_32560); pyruvate dehydrogenase E1 component subunit beta: TspCOW1_32570; acetolactate synthase I/II/III large subunit: TspCOW1_19930, ilvB, ilvI; acetolactate synthase I/III small subunit: ilvH.
2) 2-(alpha-Hydroxyethyl)thiamine diphosphate + Enzyme N6-(lipoyl)lysine <=> [Dihydrolipoyllysine-residue acetyltransferase] S-acetyldihydrolipoyllysine + Thiamin diphosphate (R03270, EC 1.2.4.1). Catalysed by pyruvate dehydrogenase E1 component subunit alpha: pdhA; pyruvate dehydrogenase E1 component subunit beta: TspCOW1_32570.
3) [Dihydrolipoyllysine-residue acetyltransferase] S-acetyldihydrolipoyllysine => Acetyl-CoA + Enzyme N6-(dihydrolipoyl)lysine. Reaction R02569.
